Thermotoga_maritima_MSB8_GCF_000008545.1 (wupeng1998/PEAR): Amino acids and related molecules
Organism: Thermotoga maritima MSB8
5 reactions and 5 genes.
The model file names no subsystems; reactions are grouped by the subsystem or pathway that their identifiers have in BiGG, VMH, KEGG or MetaCyc, so a group may be only a fragment of its pathway.

- N2-Acetyl-L-ornithine + L-Glutamate ⇌ N-Acetyl-L-glutamate + L Ornithine in the cytosol. Ornithine transacetylase (EC 2.3.1.35), encoded by WP_004082329.1.
- Carbamoyl phosphate + L Ornithine ⇌ L-Citrulline + H+ + Phosphate in the cytosol. Ornithine carbamoyltransferase (EC 2.1.3.3), encoded by WP_004080343.1.
- Acetyl-CoA + H2O + 2,3,4,5-Tetrahydrodipicolinate ⇌ N Acetyl L 2 amino 6 oxopimelate + CoA in the cytosol. Tetrahydrodipicolinate acetyltransferase (EC 2.3.1.-, 2.3.1.89), encoded by WP_004081875.1.
- (R)-2,3-Dihydroxy-3-methylpentanoate → R 2 Oxo 3 methylpentanoate + H2O in the cytosol. Dihydroxy acid dehydratase  2 3 dihydroxy 3 methylpentanoate, encoded by WP_004081337.1.
- N Formyl L methionine + H2O → Formate + L-Methionine in the cytosol. Formylmethionine deformylase (EC 3.5.1.31), encoded by WP_004082176.1.